One subsystem of SRR9205826.asm1 (Gibbons-Lab/2021_microbiome_course_data), a genome-scale metabolic model of an organism or community that the file does not name: 3 reactions and 3 genes.
The model file names no subsystems; reactions are grouped by the subsystem or pathway that their identifiers have in BiGG, VMH, KEGG or MetaCyc, so a group may be only a fragment of its pathway.

- Geranylgeranyl diphosphate + Isopentenyl diphosphate → All trans Pentaprenyl diphosphate + Diphosphate in the cytosol. Geranylgeranyltranstransferase (EC 2.5.1.81), encoded by k141_29_52 or k141_33_10.
- Isopentenyl diphosphate + All trans Pentaprenyl diphosphate → All trans Hexaprenyl diphosphate + Diphosphate in the cytosol. Trans pentaprenyltranstransferase (EC 2.5.1.-), encoded by k141_33_10.
- 2-C-methyl-D-erythritol 2,4-cyclodiphosphate + Nicotinamide adenine dinucleotide phosphate - reduced → 1-hydroxy-2-methyl-2-(E)-butenyl 4-diphosphate + H2O + Nicotinamide adenine dinucleotide phosphate in the cytosol. 2C-methyl-D-erythritol 2,4 cyclodiphosphate dehydratase, encoded by k141_8_54.

Genes: k141_29_52, k141_33_10, k141_8_54

Subsystem: Terpenoid backbone biosynthesis